# Sulfur cycle - Exiguobacterium alkaliphilum
KEGG pathway eap01320
Organism: Exiguobacterium alkaliphilum (Prokaryotes > Bacteria > Bacilli > Exiguobacterium)
The steps and any description are KEGG's general ones. This genome's genes are matched to them by orthology.
Class: Pathway map

## Reactions
- Hydrogen sulfide => L-Cysteine. O-Acetyl-L-serine + Hydrogen sulfide <=> L-Cysteine + Acetate (R00897, EC 2.5.1.47). Catalysed by cysteine synthase: cysK (KB235_02110).

## Other genes on the map
- KB235_00710: DoxX family membrane protein [K16937; EC 1.8.5.2]

## Modules complete in this genome
- Cysteine biosynthesis, serine => cysteine (M00021)
